AGORA2 Staphylococcus aureus M1255: Glutamate metabolism
Organism: Staphylococcus aureus M1255
7 reactions and 8 genes.

- 1-Pyrroline-5-carboxylate + 2 H2O + NAD+ => L-glutamate + H+ + NADH in the cytosol. 1-pyrroline-5-carboxylate dehydrogenase (EC 1.5.1.12), encoded by U7G_RS16870.
- ATP + L-glutamate + Ammonium => ADP + L-glutamine + H+ + phosphate in the cytosol. Glutamine Synthetase (EC 6.3.1.2), encoded by 1158481.3.1256_18.peg.
- 2 L-glutamate + NADP+ <=> 2-Oxoglutarate + L-glutamine + H+ + NADPH in the cytosol. L-Glutamate:NADP+ oxidoreductase (transaminating) (EC 1.4.1.13), encoded by U7G_RS05180 and U7G_RS05175.
- 2-Oxoglutarate + D-alanine <=> D-Glutamate + Pyruvate in the cytosol. D-alanine transaminase (EC 2.6.1.21), encoded by U7G_RS12515.
- D-Glutamate <=> L-glutamate in the cytosol. glutamate racemase (EC 5.1.1.3), encoded by 1158481.3.1092.peg.
- 2-Oxoglutarate + L-glutamine + H+ + NADH => 2 L-glutamate + NAD+ in the cytosol. glutamate synthase (NADH2) (EC 1.4.1.13), encoded by 1158481.3.390_1.peg or 1158481.3.391_2.peg.
- L-Glutamate 5-semialdehyde + H2O + NAD+ => L-glutamate + 2 H+ + NADH in the cytosol. 1-pyrroline-5-carboxylate dehydrogenase (EC 1.5.1.12), encoded by U7G_RS16870.

Genes: U7G_RS12515, 1158481.3.1256_18.peg, U7G_RS05180, U7G_RS05175, 1158481.3.1092.peg, 1158481.3.390_1.peg, 1158481.3.391_2.peg, U7G_RS16870